Pathway: Carbon metabolism - Bacteroides zhangwenhongii
KEGG pathway bza01200
Organism: Bacteroides zhangwenhongii (Prokaryotes > Bacteria > Bacteroidota > Bacteroides)
Genes are placed on KEGG's reference pathway by orthology. The organism may not use every step.
Only part of this genome's gene assignments is listed here.
Class: Pathway map

Pentose phosphate pathway, oxidative phase, glucose-6P => ribulose-5P (module M00006, complete in this genome)
Step 1: beta-D-Glucose 6-phosphate => D-Glucono-1,5-lactone 6-phosphate. beta-D-Glucose 6-phosphate + NADP+ <=> D-Glucono-1,5-lactone 6-phosphate + NADPH + H+ (R02736, EC 1.1.1.363, 1.1.1.49). Catalysed by glucose-6-phosphate 1-dehydrogenase: zwf (ACNOHN_18960). Alternatively: beta-D-Glucose 6-phosphate + NAD+ <=> D-Glucono-1,5-lactone 6-phosphate + NADH + H+ (R10907, EC 1.1.1.363). Catalysed by glucose-6-phosphate 1-dehydrogenase: zwf.
Step 2: D-Glucono-1,5-lactone 6-phosphate => 6-Phospho-D-gluconate. D-Glucono-1,5-lactone 6-phosphate + H2O <=> 6-Phospho-D-gluconate (R02035, EC 3.1.1.31). Catalysed by 6-phosphogluconolactonase: pgl (ACNOHN_18955).
Step 3: 6-Phospho-D-gluconate => D-Ribulose 5-phosphate. 6-Phospho-D-gluconate + NADP+ <=> D-Ribulose 5-phosphate + CO2 + NADPH + H+ (R01528, EC 1.1.1.44). Catalysed by 6-phosphogluconate dehydrogenase: gnd (ACNOHN_18965). Alternatively: 6-Phospho-D-gluconate + NAD+ <=> D-Ribulose 5-phosphate + CO2 + NADH + H+ (R10221, EC 1.1.1.343). Catalysed by 6-phosphogluconate dehydrogenase: gnd.

Pyruvate oxidation, pyruvate => acetyl-CoA (module M00307, complete in this genome)
Step 1: Pyruvate + Thiamin diphosphate => 2-(alpha-Hydroxyethyl)thiamine diphosphate. Reaction R00014.
Step 2: 2-(alpha-Hydroxyethyl)thiamine diphosphate + Enzyme N6-(lipoyl)lysine => [Dihydrolipoyllysine-residue acetyltransferase] S-acetyldihydrolipoyllysine + Thiamin diphosphate. Reaction R03270.
Step 3: [Dihydrolipoyllysine-residue acetyltransferase] S-acetyldihydrolipoyllysine => Acetyl-CoA + Enzyme N6-(dihydrolipoyl)lysine. Reaction R02569.
Alternative to steps 1-3: Pyruvate => Acetyl-CoA. Pyruvate + CoA + NAD+ <=> Acetyl-CoA + CO2 + NADH + H+ (R00209, EC 1.2.1.104). Catalysed by dihydrolipoyl dehydrogenase: lpdA (ACNOHN_04365), lpdA (ACNOHN_20915). Alternatively: 2 Reduced ferredoxin + Acetyl-CoA + CO2 + 2 H+ <=> 2 Oxidized ferredoxin + Pyruvate + CoA (R01196, EC 1.2.7.1). Catalysed by pyruvate-ferredoxin/flavodoxin oxidoreductase: nifJ (ACNOHN_22235). Alternatively: Pyruvate + CoA + Oxidized flavodoxin <=> Acetyl-CoA + CO2 + Reduced flavodoxin (R10866, EC 1.2.8.1). Catalysed by pyruvate-ferredoxin/flavodoxin oxidoreductase: nifJ.
Step 4: Enzyme N6-(dihydrolipoyl)lysine => Enzyme N6-(lipoyl)lysine. Enzyme N6-(dihydrolipoyl)lysine + NAD+ <=> Enzyme N6-(lipoyl)lysine + NADH + H+ (R07618, EC 1.8.1.4). Catalysed by dihydrolipoyl dehydrogenase: lpdA.

Pentose phosphate pathway (Pentose phosphate cycle) (module M00004, partly present)
Step 1: beta-D-Glucose 6-phosphate => D-Glucono-1,5-lactone 6-phosphate. Reaction R02736 (zwf), as in step 1 of module M00006. Alternatively: Reaction R10907 (zwf), as in step 1 of module M00006.
Step 2: D-Glucono-1,5-lactone 6-phosphate => 6-Phospho-D-gluconate. Reaction R02035 (pgl), as in step 2 of module M00006.
Step 3: 6-Phospho-D-gluconate => D-Ribulose 5-phosphate. Reaction R01528 (gnd), as in step 3 of module M00006. Alternatively: Reaction R10221 (gnd), as in step 3 of module M00006.
Step 4: D-Ribulose 5-phosphate <=> D-Xylulose 5-phosphate. Reaction R01529.
Step 5: From the product of step 3: D-Ribulose 5-phosphate <=> D-Ribose 5-phosphate. D-Ribose 5-phosphate <=> D-Ribulose 5-phosphate (R01056, EC 5.3.1.6). Catalysed by ribose 5-phosphate isomerase B: rpiB (ACNOHN_19765).
Step 6: D-Ribose 5-phosphate + D-Xylulose 5-phosphate <=> Sedoheptulose 7-phosphate + D-Glyceraldehyde 3-phosphate. Reaction R01641.
Step 7: Sedoheptulose 7-phosphate + D-Glyceraldehyde 3-phosphate <=> D-Erythrose 4-phosphate + D-Fructose 6-phosphate (R08575, EC 2.2.1.2). Catalysed by transaldolase: fsa (ACNOHN_21565).
Step 8: D-Erythrose 4-phosphate + D-Xylulose 5-phosphate <=> D-Fructose 6-phosphate + D-Glyceraldehyde 3-phosphate. Reaction R01067.
Step 9: D-Fructose 6-phosphate <=> alpha-D-Glucose 6-phosphate. Reaction R13199.
Step 10: alpha-D-Glucose 6-phosphate => beta-D-Glucose 6-phosphate. Reaction R02739.

Glycolysis (Embden-Meyerhof pathway), glucose => pyruvate (module M00001, partly present)
Step 1: alpha-D-Glucose => alpha-D-Glucose 6-phosphate. ATP + alpha-D-Glucose <=> ADP + alpha-D-Glucose 6-phosphate (R01786, EC 2.7.1.2). Catalysed by glucokinase: ACNOHN_21150.
Step 2: alpha-D-Glucose 6-phosphate <=> D-Fructose 6-phosphate. Reaction R13199.
Step 3: D-Fructose 6-phosphate => D-Fructose 1,6-bisphosphate. ATP + D-Fructose 6-phosphate <=> ADP + D-Fructose 1,6-bisphosphate (R00756, EC 2.7.1.11). Catalysed by 6-phosphofructokinase 1: pfkA (ACNOHN_12590), pfkA (ACNOHN_23750).
Step 4: D-Fructose 1,6-bisphosphate <=> Glycerone phosphate + D-Glyceraldehyde 3-phosphate. Reaction R01068.
Step 5: Glycerone phosphate <=> D-Glyceraldehyde 3-phosphate. Reaction R01015.
Step 6: D-Glyceraldehyde 3-phosphate <=> 3-Phospho-D-glyceroyl phosphate. D-Glyceraldehyde 3-phosphate + Orthophosphate + NAD+ <=> 3-Phospho-D-glyceroyl phosphate + NADH + H+ (R01061, EC 1.2.1.12). Catalysed by glyceraldehyde 3-phosphate dehydrogenase (phosphorylating): gap (ACNOHN_09795).
Step 7: 3-Phospho-D-glyceroyl phosphate <=> 3-Phospho-D-glycerate. Reaction R01512.
Step 8: 3-Phospho-D-glycerate <=> 2-Phospho-D-glycerate. 2-Phospho-D-glycerate <=> 3-Phospho-D-glycerate (R01518, EC 5.4.2.11, 5.4.2.12). Catalysed by 2,3-bisphosphoglycerate-dependent phosphoglycerate mutase: gpmA (ACNOHN_12605), gpmA (ACNOHN_21575); 2,3-bisphosphoglycerate-independent phosphoglycerate mutase: gpmI (ACNOHN_03095).
Step 9: 2-Phospho-D-glycerate <=> Phosphoenolpyruvate. 2-Phospho-D-glycerate <=> Phosphoenolpyruvate + H2O (R00658, EC 4.2.1.11). Catalysed by enolase 1/2/3: eno (ACNOHN_21425).
Step 10: Phosphoenolpyruvate => Pyruvate. ATP + Pyruvate <=> ADP + Phosphoenolpyruvate (R00200, EC 2.7.1.40). Catalysed by pyruvate kinase: pyk (ACNOHN_06450).

Glycine cleavage system (module M00621, partly present)
Step 1: Glycine + Lipoylprotein => [Protein]-S8-aminomethyldihydrolipoyllysine + CO2. Reaction R03425.
Step 2: [Protein]-S8-aminomethyldihydrolipoyllysine + Tetrahydrofolate <=> Dihydrolipoylprotein + 5,10-Methylenetetrahydrofolate + Ammonia (R04125, EC 2.1.2.10). Catalysed by glycine cleavage system T protein (aminomethyltransferase): gcvT (ACNOHN_21400).
Step 3: Dihydrolipoylprotein => Lipoylprotein. Dihydrolipoylprotein + NAD+ <=> Lipoylprotein + NADH + H+ (R03815, EC 1.8.1.4). Catalysed by dihydrolipoyl dehydrogenase: lpdA.
Step 4: From the substrate of step 2: Glycine + Tetrahydrofolate => Ammonia + 5,10-Methylenetetrahydrofolate. Glycine + Tetrahydrofolate + NAD+ <=> 5,10-Methylenetetrahydrofolate + Ammonia + CO2 + NADH + H+ (R01221, EC 1.4.1.27). Catalysed by dihydrolipoyl dehydrogenase: lpdA; glycine cleavage system T protein (aminomethyltransferase): gcvT; glycine cleavage system H protein: gcvH (ACNOHN_07665).

Serine biosynthesis, glycerate-3P => serine (module M00020, partly present)
Step 1: 3-Phospho-D-glycerate => 3-Phosphonooxypyruvate. Reaction R01513.
Step 2: 3-Phosphonooxypyruvate => O-Phospho-L-serine. O-Phospho-L-serine + 2-Oxoglutarate <=> 3-Phosphonooxypyruvate + L-Glutamate (R04173, EC 2.6.1.52). Catalysed by phosphoserine aminotransferase: serC (ACNOHN_18350).
Step 3: O-Phospho-L-serine => L-Serine. O-Phospho-L-serine + H2O <=> L-Serine + Orthophosphate (R00582, EC 3.1.3.3). Catalysed by phosphoserine phosphatase: serB (ACNOHN_17290).

Further reactions
Acetyl-CoA => Malonyl-CoA. ATP + Acetyl-CoA + HCO3- <=> ADP + Orthophosphate + Malonyl-CoA (R00742, EC 6.4.1.2). Catalysed by acetyl-CoA carboxylase, biotin carboxylase subunit: accC (ACNOHN_23245).
(R)-Methylmalonyl-CoA <=> Succinyl-CoA (R00833, EC 5.4.99.2). Catalysed by methylmalonyl-CoA mutase: scpA (ACNOHN_23925), mutA (ACNOHN_23930).
Oxaloacetate <=> (S)-Malate. (S)-Malate + NAD+ <=> Oxaloacetate + NADH + H+ (R00342, EC 1.1.1.37). Catalysed by malate dehydrogenase: ACNOHN_07710.
Pyruvate => Phosphoenolpyruvate. ATP + Pyruvate + Orthophosphate <=> AMP + Phosphoenolpyruvate + Diphosphate (R00206, EC 2.7.9.1). Catalysed by pyruvate, orthophosphate dikinase: ppdK (ACNOHN_15800).
2-Oxoglutarate <=> Isocitrate. Isocitrate + NADP+ <=> 2-Oxoglutarate + CO2 + NADPH + H+ (R00267, EC 1.1.1.42). Catalysed by isocitrate dehydrogenase: icd (ACNOHN_23785).
Glycine => L-Serine. 5,10-Methylenetetrahydrofolate + Glycine + H2O <=> Tetrahydrofolate + L-Serine (R00945, EC 2.1.2.1). Catalysed by glycine hydroxymethyltransferase: glyA (ACNOHN_16485).
Acetyl phosphate <=> Acetyl-CoA. Acetyl-CoA + Orthophosphate <=> CoA + Acetyl phosphate (R00230, EC 2.3.1.8). Catalysed by phosphate acetyltransferase: pta (ACNOHN_02160).
10-Formyltetrahydrofolate => 5,10-Methenyltetrahydrofolate. 5,10-Methenyltetrahydrofolate + H2O <=> 10-Formyltetrahydrofolate + H+ (R01655, EC 3.5.4.9). Catalysed by methylenetetrahydrofolate dehydrogenase (NADP+) / methenyltetrahydrofolate cyclohydrolase: folD (ACNOHN_10940).
5,10-Methenyltetrahydrofolate => 5,10-Methylenetetrahydrofolate. 5,10-Methylenetetrahydrofolate + NADP+ <=> 5,10-Methenyltetrahydrofolate + NADPH (R01220, EC 1.5.1.5). Catalysed by methylenetetrahydrofolate dehydrogenase (NADP+) / methenyltetrahydrofolate cyclohydrolase: folD.
5,10-Methylenetetrahydrofolate => 5-Methyltetrahydrofolate. 5-Methyltetrahydrofolate + NAD+ <=> 5,10-Methylenetetrahydrofolate + NADH + H+ (R07168, EC 1.5.1.54). Catalysed by methylenetetrahydrofolate reductase (NADH): metF (ACNOHN_01540).
Oxaloacetate => Phosphoenolpyruvate. ATP + Oxaloacetate <=> ADP + Phosphoenolpyruvate + CO2 (R00341, EC 4.1.1.49). Catalysed by phosphoenolpyruvate carboxykinase (ATP): pckA (ACNOHN_06905).
O-Acetyl-L-serine + Hydrogen sulfide => L-Cysteine. O-Acetyl-L-serine + Hydrogen sulfide <=> L-Cysteine + Acetate (R00897, EC 2.5.1.47). Catalysed by cysteine synthase: cysK (ACNOHN_04945), cysK (ACNOHN_22940).
2-Oxoglutarate => Succinyl-CoA. 2-Oxoglutarate + CoA + NAD+ <=> Succinyl-CoA + CO2 + NADH + H+ (R08549, EC 1.2.1.105). Catalysed by dihydrolipoyl dehydrogenase: lpdA.

Modules complete in this genome
Cysteine biosynthesis, serine => cysteine (M00021)
Citrate cycle, first carbon oxidation, oxaloacetate => 2-oxoglutarate (M00010)
Pentose phosphate pathway, oxidative phase, glucose-6P => ribulose-5P (M00006)
Pentose phosphate pathway, non-oxidative phase, fructose-6P => ribose-5P (M00007)
Phosphate acetyltransferase-acetate kinase pathway, acetyl-CoA => acetate (M00579)
Pyruvate oxidation, pyruvate => acetyl-CoA (M00307)
